One subsystem of iJL197 (jclachance/iJL208), a genome-scale metabolic model of an organism or community that the file does not name: 17 reactions and 13 genes.

reaction | equation | compartment | EC | gene rule | PMID
Phosphatidate cytidylyltransferase (C18:0,C18:0) | CTP + H+ + 1,2-dioctadecanoyl-sn-glycerol 3-phosphate/Phosphatidic acid => CDPdiacylglycerol + Diphosphate | cytosol | - | cdsA [Mfl286] | -
CDP-diacylglycerol: myo-inositol 3-phosphatidyltransferase | CDPdiacylglycerol + Myo-Inositol <=> CMP + 2 H+ + 1-Phosphatidyl-D-myo-inositol | cytosol | - | - | -
Phosphatidylinositol kinase (Lumped Mesoplama florum) | 3 ATP + 1-Phosphatidyl-D-myo-inositol => 3 ADP + 3 H+ + Phosphatidylinositol 3,4,5-triphosphate | cytosol | - | Mfl616 | -
Lysophospholipase (Mesoplama florum) | H2O + Phosphatidylinositol 3,4,5-triphosphate => H+ + LysoPhosphatidylinositol 3,4,5-triphosphate + Octadecanoate (n-C18:0) | cytosol | - | Mfl099 or Mfl315 or Mfl325 or Mfl474 | -
Acyl-[acyl-carrier-protein] synthetase (n-C18:0) | acyl carrier protein + ATP + Octadecanoate (n-C18:0) <=> AMP + Octadecanoyl-ACP (n-C18:0ACP) + Diphosphate | cytosol | 6.2.1.20 | Mfl607 | -
Diacylglycerol acyltransferase | 1,2-Diacyl-sn-glycerol + Octadecanoyl-ACP (n-C18:0ACP) <=> acyl carrier protein + Triacylglycerol (Mesoplasma florum) | cytosol | - | - | -
[acyl-carrier-protein] phosphodiesterase | acyl carrier protein + H2O => apoprotein + H+ + Pantetheine 4'-phosphate | cytosol | 3.1.4.14 | acpD [Mfl052] | -
acyl-carrier protein synthase | apoprotein + CoA => acyl carrier protein + H+ + Adenosine 3',5'-bisphosphate | cytosol | 2.7.8.7 | acpS [Mfl384] | -
Cardiolipin Synthase | CDPdiacylglycerol + Phosphatidylglycerol => Cardiolipin + CMP + H+ | cytosol | - | Mfl626 | -
Phosphatidylglycerol synthase | CDPdiacylglycerol + Glycerol 3-phosphate => CMP + H+ + Phosphatidylglycerophosphate | cytosol | - | pgsA [Mfl663] | -
Phosphatidylglycerol phosphate phosphatase | H2O + Phosphatidylglycerophosphate => Phosphatidylglycerol + Phosphate | cytosol | - | Mfl465 | -
Phosphatidylserine synthase (Mesoplasma florum) | CDPdiacylglycerol + L-Serine => CMP + H+ + Phosphatidylserine | cytosol | - | - | -
Ceramide transport | N-acylsphingosine/Ceramide [cytosol] <=> N-acylsphingosine/Ceramide [extracellular space] | several | - | - | -
Choline kinase | ATP + Choline <=> ADP + Choline phosphate + H+ | cytosol | 2.7.1.32 | Mfl376 | -
Choline phosphate cytididyltransferase | Choline phosphate + CTP + H+ <=> CDPcholine + Diphosphate | cytosol | 2.7.7.15 | - | -
Diacylglycerol cholinephosphotransferase | 1,2-Diacyl-sn-glycerol + CDPcholine <=> CMP + H+ + Phosphatidylcholine | cytosol | - | - | -
Sphingomyelin synthase | N-acylsphingosine/Ceramide + Phosphatidylcholine <=> 1,2-Diacyl-sn-glycerol + Sphingomyelin betaine | cytosol | - | - | -

Genes: Mfl607, acpS, acpD, cdsA, Mfl376, Mfl626, Mfl099, Mfl315, Mfl325, Mfl474, Mfl465, pgsA, Mfl616

Subsystem: Membrane Lipid Metabolism